Transport reactions in Homo sapiens (part 20 of 20)
Subsystem of blankName (saracardoso/Metabolic_Models), a genome-scale metabolic model of Homo sapiens. It holds 4034 reactions and 586 genes.

3909. Transport of Sphingomyelin (D18:1/16:0), Active Transport, EC 3.6.3.44
   ATP [cytosol] + H2O [cytosol] + Sm (D18:1/16:0), Sphingomyelin [cytosol] → ADP [cytosol] + H+ [cytosol] + Pi [cytosol] + Sm (D18:1/16:0), Sphingomyelin [extracellular]
   Genes: ABCB1 or ABCC1

3910. Transport of Sphingomyelin (D18:1/16:1)
   Sm (D18:1/16:1), Sphingomyelin [cytosol] → Sm (D18:1/16:1), Sphingomyelin [extracellular] Closed in the default model.

3911. Transport of Sphingomyelin (D18:1/16:1), Vescicular Transport, EC 3.6.3.1
   Sm (D18:1/16:1), Sphingomyelin [extracellular] → Sm (D18:1/16:1), Sphingomyelin [cytosol]
   Evidence: PMID 11581500, 10856719

3912. Transport of Sphingomyelin (D18:1/16:1), Active Transport, EC 3.6.3.44
   ATP [cytosol] + H2O [cytosol] + Sm (D18:1/16:1), Sphingomyelin [cytosol] → ADP [cytosol] + H+ [cytosol] + Pi [cytosol] + Sm (D18:1/16:1), Sphingomyelin [extracellular]
   Genes: ABCB1 or ABCC1

3913. Transport of Sphingomyelin (D18:1/17:0), EC 2.3.1.13
   Sm (D18:1/17:0), Sphingomyelin [cytosol] → Sm (D18:1/17:0), Sphingomyelin [extracellular] Closed in the default model.

3914. Transport of Sphingomyelin (D18:1/17:0), Vescicular, EC 3.6.3.1
   Sm (D18:1/17:0), Sphingomyelin [extracellular] → Sm (D18:1/17:0), Sphingomyelin [cytosol]
   Evidence: PMID 11581500, 10856719

3915. Transport of Sphingomyelin (D18:1/17:0), Active, EC 3.6.3.44
   ATP [cytosol] + H2O [cytosol] + Sm (D18:1/17:0), Sphingomyelin [cytosol] → ADP [cytosol] + H+ [cytosol] + Pi [cytosol] + Sm (D18:1/17:0), Sphingomyelin [extracellular]
   Genes: ABCB1 or ABCC1

3916. Transport of Sphingomyelin (D18:1/18:0)
   Sm (D18:1/18:0), Sphingomyelin [cytosol] → Sm (D18:1/18:0), Sphingomyelin [extracellular] Closed in the default model.

3917. Transport of Sphingomyelin (D18:1/18:0), Vescicular
   Sm (D18:1/18:0), Sphingomyelin [extracellular] → Sm (D18:1/18:0), Sphingomyelin [cytosol]
   Evidence: PMID 11581500, 10856719

3918. Transport of Sphingomyelin (D18:1/18:0), Active, EC 3.6.3.44
   ATP [cytosol] + H2O [cytosol] + Sm (D18:1/18:0), Sphingomyelin [cytosol] → ADP [cytosol] + H+ [cytosol] + Pi [cytosol] + Sm (D18:1/18:0), Sphingomyelin [extracellular]
   Genes: ABCB1 or ABCC1

3919. Transport of Sphingomyelin (D18:1/18:1)
   Sm (D18:1/18:1), Sphingomyelin [cytosol] → Sm (D18:1/18:1), Sphingomyelin [extracellular] Closed in the default model.

3920. Transport of Sphingomyelin (D18:1/18:1), Vescicular
   Sm (D18:1/18:1), Sphingomyelin [extracellular] → Sm (D18:1/18:1), Sphingomyelin [cytosol]
   Evidence: PMID 11581500, 10856719

3921. Transport of Sphingomyelin (D18:1/18:1), Active, EC 3.6.3.44
   ATP [cytosol] + H2O [cytosol] + Sm (D18:1/18:1), Sphingomyelin [cytosol] → ADP [cytosol] + H+ [cytosol] + Pi [cytosol] + Sm (D18:1/18:1), Sphingomyelin [extracellular]
   Genes: ABCB1 or ABCC1

3922. Transport of Sphingomyelin (D18:1/20:0)
   Sm (D18:1/20:0), Sphingomyelin [cytosol] → Sm (D18:1/20:0), Sphingomyelin [extracellular] Closed in the default model.

3923. Transport of Sphingomyelin (D18:1/20:0), Vescicular
   Sm (D18:1/20:0), Sphingomyelin [extracellular] → Sm (D18:1/20:0), Sphingomyelin [cytosol]
   Evidence: PMID 11581500, 10856719

3924. Transport of Sphingomyelin (D18:1/20:0), Active, EC 3.6.3.44
   ATP [cytosol] + H2O [cytosol] + Sm (D18:1/20:0), Sphingomyelin [cytosol] → ADP [cytosol] + H+ [cytosol] + Pi [cytosol] + Sm (D18:1/20:0), Sphingomyelin [extracellular]
   Genes: ABCB1 or ABCC1

3925. Transport of Sphingomyelin (D18:1/20:1)
   Sm (D18:1/20:1), Sphingomyelin [cytosol] → Sm (D18:1/20:1), Sphingomyelin [extracellular] Closed in the default model.

3926. Transport of Sphingomyelin (D18:1/20:1), Vescicular
   Sm (D18:1/20:1), Sphingomyelin [extracellular] → Sm (D18:1/20:1), Sphingomyelin [cytosol]
   Evidence: PMID 11581500, 10856719

3927. Transport of Sphingomyelin (D18:1/20:1), Active, EC 3.6.3.44
   ATP [cytosol] + H2O [cytosol] + Sm (D18:1/20:1), Sphingomyelin [cytosol] → ADP [cytosol] + H+ [cytosol] + Pi [cytosol] + Sm (D18:1/20:1), Sphingomyelin [extracellular]
   Genes: ABCB1 or ABCC1

3928. Transport of Sphingomyelin (D18:1/21:0)
   Sm (D18:1/21:0), Sphingomyelin [cytosol] → Sm (D18:1/21:0), Sphingomyelin [extracellular] Closed in the default model.

3929. Transport of Sphingomyelin (D18:1/21:0), Vescicular
   Sm (D18:1/21:0), Sphingomyelin [extracellular] → Sm (D18:1/21:0), Sphingomyelin [cytosol]
   Evidence: PMID 11581500, 10856719

3930. Transport of Sphingomyelin (D18:1/21:0), Active, EC 3.6.3.44
   ATP [cytosol] + H2O [cytosol] + Sm (D18:1/21:0), Sphingomyelin [cytosol] → ADP [cytosol] + H+ [cytosol] + Pi [cytosol] + Sm (D18:1/21:0), Sphingomyelin [extracellular]
   Genes: ABCB1 or ABCC1

3931. Transport of Sphingomyelin (D18:1/22:0)
   Sm (D18:1/22:0), Sphingomyelin [cytosol] → Sm (D18:1/22:0), Sphingomyelin [extracellular] Closed in the default model.

3932. Transport of Sphingomyelin (D18:1/22:0), Vescicular Transport
   Sm (D18:1/22:0), Sphingomyelin [extracellular] → Sm (D18:1/22:0), Sphingomyelin [cytosol]
   Evidence: PMID 11581500, 10856719

3933. Transport of Sphingomyelin (D18:1/22:0), Active Transport, EC 3.6.3.44
   ATP [cytosol] + H2O [cytosol] + Sm (D18:1/22:0), Sphingomyelin [cytosol] → ADP [cytosol] + H+ [cytosol] + Pi [cytosol] + Sm (D18:1/22:0), Sphingomyelin [extracellular]
   Genes: ABCB1 or ABCC1

3934. Transport of Sphingomyelin (D18:1/22:1), EC 2.3.1.13
   Sm (D18:1/22:1), Sphingomyelin [cytosol] → Sm (D18:1/22:1), Sphingomyelin [extracellular] Closed in the default model.

3935. Transport of Sphingomyelin (D18:1/22:1), Vescicular
   Sm (D18:1/22:1), Sphingomyelin [extracellular] → Sm (D18:1/22:1), Sphingomyelin [cytosol]
   Evidence: PMID 11581500, 10856719

3936. Transport of Sphingomyelin (D18:1/22:1), Active, EC 3.6.3.44
   ATP [cytosol] + H2O [cytosol] + Sm (D18:1/22:1), Sphingomyelin [cytosol] → ADP [cytosol] + H+ [cytosol] + Pi [cytosol] + Sm (D18:1/22:1), Sphingomyelin [extracellular]
   Genes: ABCB1 or ABCC1

3937. Transport of Sphingomyelin (D18:1/23:0)
   Sm (D18:1/23:0), Sphingomyelin [cytosol] → Sm (D18:1/23:0), Sphingomyelin [extracellular] Closed in the default model.

3938. Transport of Sphingomyelin (D18:1/23:0), Vescicular
   Sm (D18:1/23:0), Sphingomyelin [extracellular] → Sm (D18:1/23:0), Sphingomyelin [cytosol]
   Evidence: PMID 11581500, 10856719

3939. Transport of Sphingomyelin (D18:1/23:0), Active, EC 3.6.3.44
   ATP [cytosol] + H2O [cytosol] + Sm (D18:1/23:0), Sphingomyelin [cytosol] → ADP [cytosol] + H+ [cytosol] + Pi [cytosol] + Sm (D18:1/23:0), Sphingomyelin [extracellular]
   Genes: ABCB1 or ABCC1

3940. Transport of Sphingomyelin (D18:0/24:0)
   Sm (D18:0/24:0), Sphingomyelin [cytosol] → Sm (D18:0/24:0), Sphingomyelin [extracellular] Closed in the default model.

3941. Transport of Sphingomyelin (D18:0/24:0), Vescicular Transport
   Sm (D18:0/24:0), Sphingomyelin [extracellular] → Sm (D18:0/24:0), Sphingomyelin [cytosol]
   Evidence: PMID 11581500, 10856719

3942. Transport of Sphingomyelin (D18:0/24:0), Active Transport, EC 3.6.3.44
   ATP [cytosol] + H2O [cytosol] + Sm (D18:0/24:0), Sphingomyelin [cytosol] → ADP [cytosol] + H+ [cytosol] + Pi [cytosol] + Sm (D18:0/24:0), Sphingomyelin [extracellular]
   Genes: ABCB1 or ABCC1

3943. Transport of Sphingomyelin (D18:0/25:0)
   Sm (D18:0/25:0), Sphingomyelin [cytosol] → Sm (D18:0/25:0), Sphingomyelin [extracellular] Closed in the default model.

3944. Transport of Sphingomyelin (D18:0/25:0), Vescicular Transport
   Sm (D18:0/25:0), Sphingomyelin [extracellular] → Sm (D18:0/25:0), Sphingomyelin [cytosol]
   Evidence: PMID 11581500, 10856719

3945. Transport of Sphingomyelin (D18:0/25:0), Active Transport, EC 3.6.3.44
   ATP [cytosol] + H2O [cytosol] + Sm (D18:0/25:0), Sphingomyelin [cytosol] → ADP [cytosol] + H+ [cytosol] + Pi [cytosol] + Sm (D18:0/25:0), Sphingomyelin [extracellular]
   Genes: ABCB1 or ABCC1

3946. Transport of 2-Hydroxy-Isocaproate, Extracellular, Uptake, EC 3.6.3.44
   2-Hydroxy-Isocaproate [extracellular] → 2-Hydroxy-Isocaproate [cytosol] Closed in the default model.

3947. Transport of 2-Hydroxy-Isocaproate, Extracellular, Secretion
   2-Hydroxy-Isocaproate [cytosol] → 2-Hydroxy-Isocaproate [extracellular] Closed in the default model.

3948. Facilitated Diffusion via Aquaporin into Extracellular Space, EC 3.6.3.44
   methylamine [cytosol] ⇌ methylamine [extracellular]
   Genes: AQP8
   Evidence: PMID 15948717

3949. Transport via Proton Antiport (Ammonium Transporter Rh Type C Or Type B) into Extracellular Space
   H+ [cytosol] + methylamine [extracellular] → H+ [extracellular] + methylamine [cytosol]
   Genes: RHBG or RHCG Closed in the default model.

3950. Uptake via Octn2 Transporter into Extracellular Space
   Na+ [extracellular] + hexadecenoylcarnitine(9) [extracellular] → hexadecenoylcarnitine(9) [cytosol] + Na+ [cytosol]
   Genes: SLC1A5 or SLC22A5
   Evidence: PMID 9685390, 11306651 Closed in the default model.

3951. Passive Diffusion into Extracellular Space
   hexadecenoylcarnitine(9) [cytosol] ⇌ hexadecenoylcarnitine(9) [extracellular]
   Evidence: PMID 26037250

3952. Transport As Vitamin D
   calcitriol [extracellular] → calcitriol [cytosol]
   Genes: NPC1L1 or SCARB1 or CD36

3953. Assumed Passive Diffusion into Extracellular Space
   calcitriol [cytosol] → calcitriol [extracellular] Closed in the default model.

3954. Transport of Apo B, Extracellular
   apoB100 [cytosol] → apoB100 [extracellular] Closed in the default model.

3955. Transport of Apo B, Extracellular
   apoB100 [extracellular] → apoB100 [cytosol] Closed in the default model.

3956. Transport of Apo C1, Extracellular
   apoC1 [cytosol] → apoC1 [extracellular] Closed in the default model.

3957. Transport of Apo C1, Extracellular
   apoC1 [extracellular] → apoC1 [cytosol] Closed in the default model.

3958. Transport of Apo C2, Extracellular
   apoC2 [cytosol] → apoC2 [extracellular] Closed in the default model.

3959. Transport of Apo C2, Extracellular
   apoC2 [extracellular] → apoC2 [cytosol] Closed in the default model.

3960. Transport of Apo C3, Extracellular
   apoC3 [cytosol] → apoC3 [extracellular] Closed in the default model.

3961. Transport of Apo C3, Extracellular
   apoC3 [extracellular] → apoC3 [cytosol] Closed in the default model.

3962. Transport of Apo E, Extracellular
   apoE [cytosol] → apoE [extracellular] Closed in the default model.

3963. Transport of Apo E, Extracellular
   apoE [extracellular] → apoE [cytosol] Closed in the default model.

3964. 12-Dehydrocholic acid ABC bile acid transporter
   ATP [cytosol] + H2O [cytosol] + 12-Dehydrocholic acid; 12-Oxodeoxycholic acid; 12oxo-3alpha,7alpha-Dihydroxy-5beta-cholan-24-oic acid [cytosol] → ADP [cytosol] + H+ [cytosol] + Pi [cytosol] + 12-Dehydrocholic acid; 12-Oxodeoxycholic acid; 12oxo-3alpha,7alpha-Dihydroxy-5beta-cholan-24-oic acid [extracellular]
   Genes: ABCC2 or ABCB11 or ABCC3 or ABCC4
   Evidence: PMID 25210150, 26579438, 23506869 Closed in the default model.

3965. 12-Dehydrocholic acid transport via bicarbonate countertransport
   HCO3- [cytosol] + 12-Dehydrocholic acid; 12-Oxodeoxycholic acid; 12oxo-3alpha,7alpha-Dihydroxy-5beta-cholan-24-oic acid [extracellular] → HCO3- [extracellular] + 12-Dehydrocholic acid; 12-Oxodeoxycholic acid; 12oxo-3alpha,7alpha-Dihydroxy-5beta-cholan-24-oic acid [cytosol]
   Genes: SLCO1B3 or SLCO1B1 or SLC51A or SLC51B
   Evidence: PMID 25210150, 26579438 Closed in the default model.

3966. 12-Dehydrocholic acid transport via sodium cotransport
   2 Na+ [extracellular] + 12-Dehydrocholic acid; 12-Oxodeoxycholic acid; 12oxo-3alpha,7alpha-Dihydroxy-5beta-cholan-24-oic acid [extracellular] → 2 Na+ [cytosol] + 12-Dehydrocholic acid; 12-Oxodeoxycholic acid; 12oxo-3alpha,7alpha-Dihydroxy-5beta-cholan-24-oic acid [cytosol]
   Genes: SLC10A1 or SLC10A2
   Evidence: PMID 25210150, 26579438 Closed in the default model.

3967. 3-Dehydrochenodeoxycholic acid ABC bile acid transporter
   ATP [cytosol] + H2O [cytosol] + 3-Dehydrochenodeoxychollyc acid; 7oxo-3alpha-hydroxy-5beta-cholan-24-oic acid [cytosol] → ADP [cytosol] + H+ [cytosol] + Pi [cytosol] + 3-Dehydrochenodeoxychollyc acid; 7oxo-3alpha-hydroxy-5beta-cholan-24-oic acid [extracellular]
   Genes: ABCC2 or ABCB11 or ABCC3 or ABCC4
   Evidence: PMID 25210150, 26579438, 23506869 Closed in the default model.

3968. 3-Dehydrochenodeoxycholic acid transport via bicarbonate countertransport
   HCO3- [cytosol] + 3-Dehydrochenodeoxychollyc acid; 7oxo-3alpha-hydroxy-5beta-cholan-24-oic acid [extracellular] → HCO3- [extracellular] + 3-Dehydrochenodeoxychollyc acid; 7oxo-3alpha-hydroxy-5beta-cholan-24-oic acid [cytosol]
   Genes: SLCO1B3 or SLCO1B1 or SLC51A or SLC51B
   Evidence: PMID 25210150, 26579438 Closed in the default model.

3969. 3-Dehydrochenodeoxycholic acid transport via sodium cotransport
   2 Na+ [extracellular] + 3-Dehydrochenodeoxychollyc acid; 7oxo-3alpha-hydroxy-5beta-cholan-24-oic acid [extracellular] → 2 Na+ [cytosol] + 3-Dehydrochenodeoxychollyc acid; 7oxo-3alpha-hydroxy-5beta-cholan-24-oic acid [cytosol]
   Genes: SLC10A1 or SLC10A2
   Evidence: PMID 25210150, 26579438 Closed in the default model.

3970. 3-Dehydrocholic acid  ABC bile acid transporter
   ATP [cytosol] + H2O [cytosol] + 3-Dehydrocholic acid; 3oxo-7alpha,12alpha-Dihydroxy-5beta-cholan-24-oic acid [cytosol] → ADP [cytosol] + H+ [cytosol] + Pi [cytosol] + 3-Dehydrocholic acid; 3oxo-7alpha,12alpha-Dihydroxy-5beta-cholan-24-oic acid [extracellular]
   Genes: ABCC2 or ABCB11 or ABCC3 or ABCC4
   Evidence: PMID 25210150, 26579438, 23506869 Closed in the default model.

3971. 3-Dehydrocholic acid  transport via bicarbonate countertransport
   HCO3- [cytosol] + 3-Dehydrocholic acid; 3oxo-7alpha,12alpha-Dihydroxy-5beta-cholan-24-oic acid [extracellular] → HCO3- [extracellular] + 3-Dehydrocholic acid; 3oxo-7alpha,12alpha-Dihydroxy-5beta-cholan-24-oic acid [cytosol]
   Genes: SLCO1B3 or SLCO1B1 or SLC51A or SLC51B
   Evidence: PMID 25210150, 26579438 Closed in the default model.

3972. 3-Dehydrocholic acid  transport via sodium cotransport
   2 Na+ [extracellular] + 3-Dehydrocholic acid; 3oxo-7alpha,12alpha-Dihydroxy-5beta-cholan-24-oic acid [extracellular] → 2 Na+ [cytosol] + 3-Dehydrocholic acid; 3oxo-7alpha,12alpha-Dihydroxy-5beta-cholan-24-oic acid [cytosol]
   Genes: SLC10A1 or SLC10A2
   Evidence: PMID 25210150, 26579438 Closed in the default model.

3973. 3-dehydro-deoxycholic acid ABC bile acid transporter
   ATP [cytosol] + H2O [cytosol] + 3-dehydro-Deoxycholate [cytosol] → ADP [cytosol] + H+ [cytosol] + Pi [cytosol] + 3-dehydro-Deoxycholate [extracellular]
   Genes: ABCC2 or ABCB11 or ABCC3
   Evidence: PMID 25210150, 26579438 Closed in the default model.

3974. 3-dehydro-deoxycholic acid transport via bicarbonate countertransport
   HCO3- [cytosol] + 3-dehydro-Deoxycholate [extracellular] → HCO3- [extracellular] + 3-dehydro-Deoxycholate [cytosol]
   Genes: SLCO1B3 or SLCO1B1 or SLC51A or SLC51B
   Evidence: PMID 25210150, 26579438 Closed in the default model.

3975. 3-dehydro-deoxycholic acid transport via sodium cotransport
   2 Na+ [extracellular] + 3-dehydro-Deoxycholate [extracellular] → 2 Na+ [cytosol] + 3-dehydro-Deoxycholate [cytosol]
   Genes: SLC10A1 or SLC10A2
   Evidence: PMID 25210150, 26579438 Closed in the default model.

3976. 3-dehydro-lithocholic acid ABC bile acid transporter
   ATP [cytosol] + H2O [cytosol] + 3-dehydro-Lithocholate [cytosol] → ADP [cytosol] + H+ [cytosol] + Pi [cytosol] + 3-dehydro-Lithocholate [extracellular]
   Genes: ABCC2 or ABCB11 or ABCC3
   Evidence: PMID 25210150, 26579438 Closed in the default model.

3977. 3-dehydro-lithocholic acid transport via bicarbonate countertransport
   HCO3- [cytosol] + 3-dehydro-Lithocholate [extracellular] → HCO3- [extracellular] + 3-dehydro-Lithocholate [cytosol]
   Genes: SLCO1B3 or SLCO1B1 or SLC51A or SLC51B
   Evidence: PMID 25210150, 26579438 Closed in the default model.

3978. 3-dehydro-lithocholic acid transport via sodium cotransport
   2 Na+ [extracellular] + 3-dehydro-Lithocholate [extracellular] → 2 Na+ [cytosol] + 3-dehydro-Lithocholate [cytosol]
   Genes: SLC10A1 or SLC10A2
   Evidence: PMID 25210150, 26579438 Closed in the default model.

3979. 7-Dehydrochenodeoxycholic acid ABC bile acid transporter
   ATP [cytosol] + H2O [cytosol] + 7-Dehydrochenodeoxycholic acid; 7oxo-3alpha-hydroxy-5beta-cholan-24-oic acid [cytosol] → ADP [cytosol] + H+ [cytosol] + Pi [cytosol] + 7-Dehydrochenodeoxycholic acid; 7oxo-3alpha-hydroxy-5beta-cholan-24-oic acid [extracellular]
   Genes: ABCC2 or ABCB11 or ABCC3 or ABCC4
   Evidence: PMID 25210150, 26579438, 23506869 Closed in the default model.

3980. 7-Dehydrochenodeoxycholic acid transport via bicarbonate countertransport
   HCO3- [cytosol] + 7-Dehydrochenodeoxycholic acid; 7oxo-3alpha-hydroxy-5beta-cholan-24-oic acid [extracellular] → HCO3- [extracellular] + 7-Dehydrochenodeoxycholic acid; 7oxo-3alpha-hydroxy-5beta-cholan-24-oic acid [cytosol]
   Genes: SLCO1B3 or SLCO1B1 or SLC51A or SLC51B
   Evidence: PMID 25210150, 26579438 Closed in the default model.

3981. 7-Dehydrochenodeoxycholic acid transport via sodium cotransport
   2 Na+ [extracellular] + 7-Dehydrochenodeoxycholic acid; 7oxo-3alpha-hydroxy-5beta-cholan-24-oic acid [extracellular] → 2 Na+ [cytosol] + 7-Dehydrochenodeoxycholic acid; 7oxo-3alpha-hydroxy-5beta-cholan-24-oic acid [cytosol]
   Genes: SLC10A1 or SLC10A2
   Evidence: PMID 25210150, 26579438 Closed in the default model.

3982. 7-Dehydrocholic acid ABC bile acid transporter
   ATP [cytosol] + H2O [cytosol] + 7-Dehydrocholic acid; 7-Oxodeoxycholic acid; 7oxo-3alpha,12alpha-Dihydroxy-5beta-cholan-24-oic acid [cytosol] → ADP [cytosol] + H+ [cytosol] + Pi [cytosol] + 7-Dehydrocholic acid; 7-Oxodeoxycholic acid; 7oxo-3alpha,12alpha-Dihydroxy-5beta-cholan-24-oic acid [extracellular]
   Genes: ABCC2 or ABCB11 or ABCC3 or ABCC4
   Evidence: PMID 25210150, 26579438, 23506869 Closed in the default model.

3983. 7-Dehydrocholic acid transport via bicarbonate countertransport
   HCO3- [cytosol] + 7-Dehydrocholic acid; 7-Oxodeoxycholic acid; 7oxo-3alpha,12alpha-Dihydroxy-5beta-cholan-24-oic acid [extracellular] → HCO3- [extracellular] + 7-Dehydrocholic acid; 7-Oxodeoxycholic acid; 7oxo-3alpha,12alpha-Dihydroxy-5beta-cholan-24-oic acid [cytosol]
   Genes: SLCO1B3 or SLCO1B1 or SLC51A or SLC51B
   Evidence: PMID 25210150, 26579438 Closed in the default model.

3984. 7-Dehydrocholic acid transport via sodium cotransport
   2 Na+ [extracellular] + 7-Dehydrocholic acid; 7-Oxodeoxycholic acid; 7oxo-3alpha,12alpha-Dihydroxy-5beta-cholan-24-oic acid [extracellular] → 2 Na+ [cytosol] + 7-Dehydrocholic acid; 7-Oxodeoxycholic acid; 7oxo-3alpha,12alpha-Dihydroxy-5beta-cholan-24-oic acid [cytosol]
   Genes: SLC10A1 or SLC10A2
   Evidence: PMID 25210150, 26579438 Closed in the default model.

3985. Cholic acid 3-sulfate ABC bile acid transporter
   ATP [cytosol] + H2O [cytosol] + Cholic acid 3-sulfate [cytosol] → ADP [cytosol] + H+ [cytosol] + Pi [cytosol] + Cholic acid 3-sulfate [extracellular]
   Genes: ABCC2 or ABCC3 or ABCG2 or ABCC4
   Evidence: PMID 19131563, 25210150 Closed in the default model.

3986. Cholic acid 3-sulfate transport via bicarbonate countertransport
   HCO3- [cytosol] + Cholic acid 3-sulfate [extracellular] → HCO3- [extracellular] + Cholic acid 3-sulfate [cytosol]
   Genes: SLCO1B3 or SLCO1B1
   Evidence: PMID 19131563 Closed in the default model.

3987. Coprostanol ABC bile acid transporter
   ATP [cytosol] + H2O [cytosol] + Coprostanol [cytosol] → ADP [cytosol] + H+ [cytosol] + Pi [cytosol] + Coprostanol [extracellular]
   Genes: ABCC2 or ABCB11 or ABCC3 or ABCC4
   Evidence: PMID 25210150, 26579438, 23506869 Closed in the default model.

3988. Coprostanol transport via bicarbonate countertransport
   HCO3- [cytosol] + Coprostanol [extracellular] → HCO3- [extracellular] + Coprostanol [cytosol]
   Genes: SLCO1B3 or SLCO1B1 or SLC51A or SLC51B
   Evidence: PMID 25210150, 26579438 Closed in the default model.

3989. Coprostanol transport via sodium cotransport
   2 Na+ [extracellular] + Coprostanol [extracellular] → 2 Na+ [cytosol] + Coprostanol [cytosol]
   Genes: SLC10A1 or SLC10A2
   Evidence: PMID 25210150, 26579438 Closed in the default model.

3990. Deoxycholic acid 3-sulfate ABC bile acid transporter
   ATP [cytosol] + H2O [cytosol] + Deoxycholic acid 3-sulfate [cytosol] → ADP [cytosol] + H+ [cytosol] + Pi [cytosol] + Deoxycholic acid 3-sulfate [extracellular]
   Genes: ABCC2 or ABCC3 or ABCG2 or ABCC4
   Evidence: PMID 19131563, 25210150 Closed in the default model.

3991. Deoxycholic acid 3-sulfate transport via bicarbonate countertransport
   HCO3- [cytosol] + Deoxycholic acid 3-sulfate [extracellular] → HCO3- [extracellular] + Deoxycholic acid 3-sulfate [cytosol]
   Genes: SLCO1B3 or SLCO1B1
   Evidence: PMID 19131563 Closed in the default model.

3992. Glycocholic acid 3-sulfate ABC bile acid transporter
   ATP [cytosol] + H2O [cytosol] + Glycocholic acid 3-sulfate [cytosol] → ADP [cytosol] + H+ [cytosol] + Pi [cytosol] + Glycocholic acid 3-sulfate [extracellular]
   Genes: ABCC2 or ABCC3 or ABCG2 or ABCC4
   Evidence: PMID 19131563, 25210150 Closed in the default model.

3993. Glycocholic acid 3-sulfate transport via bicarbonate countertransport
   HCO3- [cytosol] + Glycocholic acid 3-sulfate [extracellular] → HCO3- [extracellular] + Glycocholic acid 3-sulfate [cytosol]
   Genes: SLCO1B3 or SLCO1B1
   Evidence: PMID 19131563 Closed in the default model.

3994. Glycochenodeoxycholic acid 3-sulfate ABC bile acid transporter
   ATP [cytosol] + H2O [cytosol] + Glycochenodeoxycholic acid 3-sulfate [cytosol] → ADP [cytosol] + H+ [cytosol] + Pi [cytosol] + Glycochenodeoxycholic acid 3-sulfate [extracellular]
   Genes: ABCC2 or ABCC3 or ABCG2 or ABCC4
   Evidence: PMID 19131563, 25210150 Closed in the default model.

3995. Glycochenodeoxycholic acid 3-sulfate via bicarbonate countertransport
   HCO3- [cytosol] + Glycochenodeoxycholic acid 3-sulfate [extracellular] → HCO3- [extracellular] + Glycochenodeoxycholic acid 3-sulfate [cytosol]
   Genes: SLCO1B3 or SLCO1B1
   Evidence: PMID 19131563 Closed in the default model.

3996. Glycodeoxycholic acid 3-sulfate ABC bile acid transporter
   ATP [cytosol] + H2O [cytosol] + Glycodeoxycholic acid 3-sulfate [cytosol] → ADP [cytosol] + H+ [cytosol] + Pi [cytosol] + Glycodeoxycholic acid 3-sulfate [extracellular]
   Genes: ABCC2 or ABCC3 or ABCG2 or ABCC4
   Evidence: PMID 19131563, 25210150 Closed in the default model.

3997. Glycodeoxycholic acid 3-sulfate via bicarbonate countertransport
   HCO3- [cytosol] + Glycodeoxycholic acid 3-sulfate [extracellular] → HCO3- [extracellular] + Glycodeoxycholic acid 3-sulfate [cytosol]
   Genes: SLCO1B3 or SLCO1B1
   Evidence: PMID 19131563 Closed in the default model.

3998. Glycoursodeoxycholic acid 3-sulfate ABC bile acid transporter
   ATP [cytosol] + H2O [cytosol] + Glycoursodeoxycholic acid 3-sulfate [cytosol] → ADP [cytosol] + H+ [cytosol] + Pi [cytosol] + Glycoursodeoxycholic acid 3-sulfate [extracellular]
   Genes: ABCC2 or ABCC3 or ABCG2 or ABCC4
   Evidence: PMID 19131563, 25210150 Closed in the default model.

3999. Glycoursodeoxycholic acid 3-sulfate via bicarbonate countertransport
   HCO3- [cytosol] + Glycoursodeoxycholic acid 3-sulfate [extracellular] → HCO3- [extracellular] + Glycoursodeoxycholic acid 3-sulfate [cytosol]
   Genes: SLCO1B3 or SLCO1B1
   Evidence: PMID 19131563 Closed in the default model.

4000. hyocholic acid ABC bile acid transporter
   ATP [cytosol] + H2O [cytosol] + Hyocholic acid; gamma-Muricholate [cytosol] → ADP [cytosol] + H+ [cytosol] + Pi [cytosol] + Hyocholic acid; gamma-Muricholate [extracellular]
   Genes: ABCC2 or ABCB11 or ABCC3
   Evidence: PMID 25210150, 26579438 Closed in the default model.

4001. hyocholic acid transport via bicarbonate countertransport
   HCO3- [cytosol] + Hyocholic acid; gamma-Muricholate [extracellular] → HCO3- [extracellular] + Hyocholic acid; gamma-Muricholate [cytosol]
   Genes: SLCO1B3 or SLCO1B1 or SLC51A or SLC51B
   Evidence: PMID 25210150, 26579438 Closed in the default model.

4002. Bile salt transport (hyocholic acid)
   Hyocholic acid; gamma-Muricholate [cytosol] → Hyocholic acid; gamma-Muricholate [endoplasmic reticulum]
   Evidence: PMID 15975683 Closed in the default model.

4003. hyocholic acid transport via sodium cotransport
   2 Na+ [extracellular] + Hyocholic acid; gamma-Muricholate [extracellular] → 2 Na+ [cytosol] + Hyocholic acid; gamma-Muricholate [cytosol]
   Genes: SLC10A1 or SLC10A2
   Evidence: PMID 25210150, 26579438 Closed in the default model.

4004. Isochenodeoxycholic acid ABC bile acid transporter
   ATP [cytosol] + H2O [cytosol] + Isochenodeoxycholic acid; 3beta,7alpha-Dihydroxy-5beta-cholanic acid [cytosol] → ADP [cytosol] + H+ [cytosol] + Pi [cytosol] + Isochenodeoxycholic acid; 3beta,7alpha-Dihydroxy-5beta-cholanic acid [extracellular]
   Genes: ABCC2 or ABCB11 or ABCC3 or ABCC4
   Evidence: PMID 25210150, 26579438, 23506869 Closed in the default model.

4005. Isochenodeoxycholic acid transport via bicarbonate countertransport
   HCO3- [cytosol] + Isochenodeoxycholic acid; 3beta,7alpha-Dihydroxy-5beta-cholanic acid [extracellular] → HCO3- [extracellular] + Isochenodeoxycholic acid; 3beta,7alpha-Dihydroxy-5beta-cholanic acid [cytosol]
   Genes: SLCO1B3 or SLCO1B1 or SLC51A or SLC51B
   Evidence: PMID 25210150, 26579438 Closed in the default model.

4006. Isochenodeoxycholic acid transport via sodium cotransport
   2 Na+ [extracellular] + Isochenodeoxycholic acid; 3beta,7alpha-Dihydroxy-5beta-cholanic acid [extracellular] → 2 Na+ [cytosol] + Isochenodeoxycholic acid; 3beta,7alpha-Dihydroxy-5beta-cholanic acid [cytosol]
   Genes: SLC10A1 or SLC10A2
   Evidence: PMID 25210150, 26579438 Closed in the default model.

4007. Isocholic acid ABC bile acid transporter
   ATP [cytosol] + H2O [cytosol] + Isochenodeoxycholic acid; 3beta,7alpha,12alpha-Trihydroxy-5beta-cholanic acid [cytosol] → ADP [cytosol] + H+ [cytosol] + Pi [cytosol] + Isochenodeoxycholic acid; 3beta,7alpha,12alpha-Trihydroxy-5beta-cholanic acid [extracellular]
   Genes: ABCC2 or ABCB11 or ABCC3 or ABCC4
   Evidence: PMID 25210150, 26579438, 23506869 Closed in the default model.

4008. Isocholic acid transport via bicarbonate countertransport
   HCO3- [cytosol] + Isochenodeoxycholic acid; 3beta,7alpha,12alpha-Trihydroxy-5beta-cholanic acid [extracellular] → HCO3- [extracellular] + Isochenodeoxycholic acid; 3beta,7alpha,12alpha-Trihydroxy-5beta-cholanic acid [cytosol]
   Genes: SLCO1B3 or SLCO1B1 or SLC51A or SLC51B
   Evidence: PMID 25210150, 26579438 Closed in the default model.

4009. Isocholic acid transport via sodium cotransport
   2 Na+ [extracellular] + Isochenodeoxycholic acid; 3beta,7alpha,12alpha-Trihydroxy-5beta-cholanic acid [extracellular] → 2 Na+ [cytosol] + Isochenodeoxycholic acid; 3beta,7alpha,12alpha-Trihydroxy-5beta-cholanic acid [cytosol]
   Genes: SLC10A1 or SLC10A2
   Evidence: PMID 25210150, 26579438 Closed in the default model.

4010. Lithocholic acid 3-sulfate ABC bile acid transporter
   ATP [cytosol] + H2O [cytosol] + Lithocholic acid 3-sulfate [cytosol] → ADP [cytosol] + H+ [cytosol] + Pi [cytosol] + Lithocholic acid 3-sulfate [extracellular]
   Genes: ABCC2 or ABCC3 or ABCG2 or ABCC4
   Evidence: PMID 19131563, 25210150 Closed in the default model.

4011. Lithocholic acid 3-sulfate transport via bicarbonate countertransport
   HCO3- [cytosol] + Lithocholic acid 3-sulfate [extracellular] → HCO3- [extracellular] + Lithocholic acid 3-sulfate [cytosol]
   Genes: SLCO1B3 or SLCO1B1
   Evidence: PMID 19131563 Closed in the default model.

4012. Taurocholic acid 3-sulfate ABC bile acid transporter
   ATP [cytosol] + H2O [cytosol] + Taurocholic acid 3-sulfate [cytosol] → ADP [cytosol] + H+ [cytosol] + Pi [cytosol] + Taurocholic acid 3-sulfate [extracellular]
   Genes: ABCC2 or ABCC3 or ABCG2 or ABCC4
   Evidence: PMID 19131563, 25210150 Closed in the default model.

4013. Taurocholic acid 3-sulfate transport via bicarbonate countertransport
   HCO3- [cytosol] + Taurocholic acid 3-sulfate [extracellular] → HCO3- [extracellular] + Taurocholic acid 3-sulfate [cytosol]
   Genes: SLCO1B3 or SLCO1B1
   Evidence: PMID 19131563 Closed in the default model.

4014. Taurochenodeoxycholic acid 3-sulfate ABC bile acid transporter
   ATP [cytosol] + H2O [cytosol] + Taurochenodeoxycholic acid 3-sulfate [cytosol] → ADP [cytosol] + H+ [cytosol] + Pi [cytosol] + Taurochenodeoxycholic acid 3-sulfate [extracellular]
   Genes: ABCC2 or ABCC3 or ABCG2 or ABCC4
   Evidence: PMID 19131563, 25210150 Closed in the default model.

4015. Taurochenodeoxycholic acid 3-sulfate transport via bicarbonate countertransport
   HCO3- [cytosol] + Taurochenodeoxycholic acid 3-sulfate [extracellular] → HCO3- [extracellular] + Taurochenodeoxycholic acid 3-sulfate [cytosol]
   Genes: SLCO1B3 or SLCO1B1
   Evidence: PMID 19131563 Closed in the default model.

4016. Taurodeoxycholic acid 3-sulfate ABC bile acid transporter
   ATP [cytosol] + H2O [cytosol] + Taurodeoxycholic acid 3-sulfate [cytosol] → ADP [cytosol] + H+ [cytosol] + Pi [cytosol] + Taurodeoxycholic acid 3-sulfate [extracellular]
   Genes: ABCC2 or ABCC3 or ABCG2 or ABCC4
   Evidence: PMID 19131563, 25210150 Closed in the default model.

4017. Taurodeoxycholic acid 3-sulfate transport via bicarbonate countertransport
   HCO3- [cytosol] + Taurodeoxycholic acid 3-sulfate [extracellular] → HCO3- [extracellular] + Taurodeoxycholic acid 3-sulfate [cytosol]
   Genes: SLCO1B3 or SLCO1B1
   Evidence: PMID 19131563 Closed in the default model.

4018. taurohyocholic acid ABC bile acid transporter
   ATP [cytosol] + H2O [cytosol] + Taurohyocholic acid; N-(3alpha,6alpha,7alpha-Trihydroxy-5beta-cholan-24-oyl)taurine [cytosol] → ADP [cytosol] + H+ [cytosol] + Pi [cytosol] + Taurohyocholic acid; N-(3alpha,6alpha,7alpha-Trihydroxy-5beta-cholan-24-oyl)taurine [extracellular]
   Genes: ABCC2 or ABCB11 or ABCC3
   Evidence: PMID 25210150, 26579438 Closed in the default model.

4019. taurohyocholic acid transport via bicarbonate countertransport
   HCO3- [cytosol] + Taurohyocholic acid; N-(3alpha,6alpha,7alpha-Trihydroxy-5beta-cholan-24-oyl)taurine [extracellular] → HCO3- [extracellular] + Taurohyocholic acid; N-(3alpha,6alpha,7alpha-Trihydroxy-5beta-cholan-24-oyl)taurine [cytosol]
   Genes: SLCO1B3 or SLCO1B1 or SLC51A or SLC51B
   Evidence: PMID 25210150, 26579438 Closed in the default model.

4020. taurohyocholic acid transport via sodium cotransport
   2 Na+ [extracellular] + Taurohyocholic acid; N-(3alpha,6alpha,7alpha-Trihydroxy-5beta-cholan-24-oyl)taurine [extracellular] → 2 Na+ [cytosol] + Taurohyocholic acid; N-(3alpha,6alpha,7alpha-Trihydroxy-5beta-cholan-24-oyl)taurine [cytosol]
   Genes: SLC10A1 or SLC10A2
   Evidence: PMID 25210150, 26579438 Closed in the default model.

4021. Tauroursodeoxycholic acid 3-sulfate ABC bile acid transporter
   ATP [cytosol] + H2O [cytosol] + Tauroursodeoxycholic acid 3-sulfate [cytosol] → ADP [cytosol] + H+ [cytosol] + Pi [cytosol] + Tauroursodeoxycholic acid 3-sulfate [extracellular]
   Genes: ABCC2 or ABCC3 or ABCG2 or ABCC4
   Evidence: PMID 19131563, 25210150 Closed in the default model.

4022. Tauroursodeoxycholic acid 3-sulfate transport via bicarbonate countertransport
   HCO3- [cytosol] + Tauroursodeoxycholic acid 3-sulfate [extracellular] → HCO3- [extracellular] + Tauroursodeoxycholic acid 3-sulfate [cytosol]
   Genes: SLCO1B3 or SLCO1B1
   Evidence: PMID 19131563 Closed in the default model.

4023. Ursocholic acid ABC bile acid transporter
   ATP [cytosol] + H2O [cytosol] + Ursocholic acid; 3alpha,7beta,12alpha-Trihydroxy-5beta-cholan-24-oic acid; 3alpha,7beta,12alpha-Trihydroxy-5beta-cholanic acid; 7beta-Hydroxyisocholic acid; 7-Epicholic acid [cytosol] → ADP [cytosol] + H+ [cytosol] + Pi [cytosol] + Ursocholic acid; 3alpha,7beta,12alpha-Trihydroxy-5beta-cholan-24-oic acid; 3alpha,7beta,12alpha-Trihydroxy-5beta-cholanic acid; 7beta-Hydroxyisocholic acid; 7-Epicholic acid [extracellular]
   Genes: ABCC2 or ABCB11 or ABCC3 or ABCC4
   Evidence: PMID 25210150, 26579438, 23506869 Closed in the default model.

4024. Ursocholic acid transport via bicarbonate countertransport
   HCO3- [cytosol] + Ursocholic acid; 3alpha,7beta,12alpha-Trihydroxy-5beta-cholan-24-oic acid; 3alpha,7beta,12alpha-Trihydroxy-5beta-cholanic acid; 7beta-Hydroxyisocholic acid; 7-Epicholic acid [extracellular] → HCO3- [extracellular] + Ursocholic acid; 3alpha,7beta,12alpha-Trihydroxy-5beta-cholan-24-oic acid; 3alpha,7beta,12alpha-Trihydroxy-5beta-cholanic acid; 7beta-Hydroxyisocholic acid; 7-Epicholic acid [cytosol]
   Genes: SLCO1B3 or SLCO1B1 or SLC51A or SLC51B
   Evidence: PMID 25210150, 26579438 Closed in the default model.

4025. Ursocholic acid transport via sodium cotransport
   2 Na+ [extracellular] + Ursocholic acid; 3alpha,7beta,12alpha-Trihydroxy-5beta-cholan-24-oic acid; 3alpha,7beta,12alpha-Trihydroxy-5beta-cholanic acid; 7beta-Hydroxyisocholic acid; 7-Epicholic acid [extracellular] → 2 Na+ [cytosol] + Ursocholic acid; 3alpha,7beta,12alpha-Trihydroxy-5beta-cholan-24-oic acid; 3alpha,7beta,12alpha-Trihydroxy-5beta-cholanic acid; 7beta-Hydroxyisocholic acid; 7-Epicholic acid [cytosol]
   Genes: SLC10A1 or SLC10A2
   Evidence: PMID 25210150, 26579438 Closed in the default model.

4026. MAR10082
   ATP [cytosol] + H2O [cytosol] + omega-muricholic acid [cytosol] → ADP [cytosol] + H+ [cytosol] + Pi [cytosol] + omega-muricholic acid [extracellular]
   Genes: ABCB11 or ABCC3
   Evidence: PMID 17404808, 19498215 Closed in the default model.

4027. MAR10118
   2 Na+ [extracellular] + omega-muricholic acid [extracellular] → 2 Na+ [cytosol] + omega-muricholic acid [cytosol]
   Genes: SLC10A1
   Evidence: PMID 17404808, 19498215 Closed in the default model.

4028. MAR10103
   ATP [cytosol] + H2O [cytosol] + hyocholic acid [cytosol] → ADP [cytosol] + H+ [cytosol] + Pi [cytosol] + hyocholic acid [extracellular]
   Genes: ABCB11 or ABCC3
   Evidence: PMID 17404808, 19498215 Closed in the default model.

4029. MAR10119
   2 Na+ [extracellular] + hyocholic acid [extracellular] → 2 Na+ [cytosol] + hyocholic acid [cytosol]
   Genes: SLC10A1
   Evidence: PMID 17404808, 19498215 Closed in the default model.

4030. MAR10110
   ATP [cytosol] + H2O [cytosol] + dehydrocholic acid [cytosol] → ADP [cytosol] + H+ [cytosol] + Pi [cytosol] + dehydrocholic acid [extracellular]
   Genes: ABCB11 or ABCC3
   Evidence: PMID 17404808, 19498215 Closed in the default model.

4031. MAR10120
   2 Na+ [extracellular] + dehydrocholic acid [extracellular] → 2 Na+ [cytosol] + dehydrocholic acid [cytosol]
   Genes: SLC10A1
   Evidence: PMID 17404808, 19498215 Closed in the default model.

4032. MAR10125
   ATP [cytosol] + H2O [cytosol] + tauro-hyodeoxycholic acid [cytosol] → ADP [cytosol] + H+ [cytosol] + Pi [cytosol] + tauro-hyodeoxycholic acid [extracellular]
   Genes: ABCB11 or ABCC3
   Evidence: PMID 17404808, 19498215 Closed in the default model.

4033. MAR10127
   2 Na+ [extracellular] + tauro-hyodeoxycholic acid [extracellular] → 2 Na+ [cytosol] + tauro-hyodeoxycholic acid [cytosol]
   Genes: SLC10A1
   Evidence: PMID 17404808, 19498215 Closed in the default model.

Boundary reactions, extracellular, both ways: lathosterol.